# Biosynthesis of secondary metabolites - Microvirgula aerodenitrificans (part 2 of 3)
KEGG pathway maer01110
Organism: Microvirgula aerodenitrificans (Prokaryotes > Bacteria > Betaproteobacteria > Microvirgula)
The steps and any description are KEGG's general ones. This genome's genes are matched to them by orthology.

Riboflavin biosynthesis, plants and bacteria, GTP => riboflavin/FMN/FAD (module M00125, partly present)
Step 5: New starting compound: D-Ribulose 5-phosphate <=> L-3,4-Dihydroxybutan-2-one 4-phosphate. D-Ribulose 5-phosphate <=> L-3,4-Dihydroxybutan-2-one 4-phosphate + Formate (R07281, EC 4.1.99.12). Catalysed by 3,4-dihydroxy 2-butanone 4-phosphate synthase: ribB (DAI18_06715); 3,4-dihydroxy 2-butanone 4-phosphate synthase / GTP cyclohydrolase II: ribB.
Step 6: 5-Amino-6-(1-D-ribitylamino)uracil + L-3,4-Dihydroxybutan-2-one 4-phosphate <=> 6,7-Dimethyl-8-(D-ribityl)lumazine. 5-Amino-6-(1-D-ribitylamino)uracil + L-3,4-Dihydroxybutan-2-one 4-phosphate <=> 6,7-Dimethyl-8-(D-ribityl)lumazine + 2 H2O + Orthophosphate (R04457, EC 2.5.1.78). Catalysed by 6,7-dimethyl-8-ribityllumazine synthase: DAI18_01045.
Step 7: 6,7-Dimethyl-8-(D-ribityl)lumazine <=> Riboflavin. 2 6,7-Dimethyl-8-(D-ribityl)lumazine <=> Riboflavin + 5-Amino-6-(1-D-ribitylamino)uracil (R00066, EC 2.5.1.9). Catalysed by riboflavin synthase: DAI18_01060.
Step 8: Riboflavin <=> FMN. ATP + Riboflavin <=> ADP + FMN (R00549, EC 2.7.1.26). Catalysed by riboflavin kinase / FMN adenylyltransferase: DAI18_09955.
Step 9: FMN <=> FAD. ATP + FMN <=> Diphosphate + FAD (R00161, EC 2.7.7.2). Catalysed by riboflavin kinase / FMN adenylyltransferase: DAI18_09955.

C5 isoprenoid biosynthesis, non-mevalonate pathway (module M00096, partly present)
Step 1: D-Glyceraldehyde 3-phosphate + Pyruvate <=> 1-Deoxy-D-xylulose 5-phosphate. Pyruvate + D-Glyceraldehyde 3-phosphate <=> 1-Deoxy-D-xylulose 5-phosphate + CO2 (R05636, EC 2.2.1.7). Catalysed by 1-deoxy-D-xylulose-5-phosphate synthase: DAI18_17050.
Step 2: 1-Deoxy-D-xylulose 5-phosphate <=> 2-C-Methyl-D-erythritol 4-phosphate. 2-C-Methyl-D-erythritol 4-phosphate + NADP+ <=> 1-Deoxy-D-xylulose 5-phosphate + NADPH + H+ (R05688, EC 1.1.1.267). Catalysed by 1-deoxy-D-xylulose-5-phosphate reductoisomerase: DAI18_14165.
Step 3: 2-C-Methyl-D-erythritol 4-phosphate <=> 4-(Cytidine 5'-diphospho)-2-C-methyl-D-erythritol. 2-C-Methyl-D-erythritol 4-phosphate + CTP <=> 4-(Cytidine 5'-diphospho)-2-C-methyl-D-erythritol + Diphosphate (R05633, EC 2.7.7.60). Catalysed by 2-C-methyl-D-erythritol 4-phosphate cytidylyltransferase: DAI18_10670.
Step 4: 4-(Cytidine 5'-diphospho)-2-C-methyl-D-erythritol <=> 2-Phospho-4-(cytidine 5'-diphospho)-2-C-methyl-D-erythritol. 4-(Cytidine 5'-diphospho)-2-C-methyl-D-erythritol + ATP <=> 2-Phospho-4-(cytidine 5'-diphospho)-2-C-methyl-D-erythritol + ADP (R05634, EC 2.7.1.148). Catalysed by 4-diphosphocytidyl-2-C-methyl-D-erythritol kinase: DAI18_09090.
Step 5: 2-Phospho-4-(cytidine 5'-diphospho)-2-C-methyl-D-erythritol <=> 2-C-Methyl-D-erythritol 2,4-cyclodiphosphate. 2-Phospho-4-(cytidine 5'-diphospho)-2-C-methyl-D-erythritol <=> 2-C-Methyl-D-erythritol 2,4-cyclodiphosphate + CMP (R05637, EC 4.6.1.12). Catalysed by 2-C-methyl-D-erythritol 2,4-cyclodiphosphate synthase: DAI18_10675.
Step 6: 2-C-Methyl-D-erythritol 2,4-cyclodiphosphate <=> 1-Hydroxy-2-methyl-2-butenyl 4-diphosphate. 2-C-Methyl-D-erythritol 2,4-cyclodiphosphate + 2 Reduced ferredoxin <=> 1-Hydroxy-2-methyl-2-butenyl 4-diphosphate + H2O + 2 Oxidized ferredoxin (R08689, EC 1.17.7.1). Catalysed by (E)-4-hydroxy-3-methylbut-2-enyl-diphosphate synthase: ispG (DAI18_02355). Alternatively: 1-Hydroxy-2-methyl-2-butenyl 4-diphosphate + H2O + Oxidized flavodoxin <=> 2-C-Methyl-D-erythritol 2,4-cyclodiphosphate + Reduced flavodoxin (R10859, EC 1.17.7.3). Catalysed by (E)-4-hydroxy-3-methylbut-2-enyl-diphosphate synthase: ispG.
Step 7: 1-Hydroxy-2-methyl-2-butenyl 4-diphosphate <=> Isopentenyl diphosphate. 1-Hydroxy-2-methyl-2-butenyl 4-diphosphate + 2 Reduced ferredoxin + 2 H+ <=> Isopentenyl diphosphate + 2 Oxidized ferredoxin + H2O (R05884, EC 1.17.7.4). Catalysed by 4-hydroxy-3-methylbut-2-en-1-yl diphosphate reductase: DAI18_09940.
Step 8: Isopentenyl diphosphate <=> Dimethylallyl diphosphate. Reaction R01123. No gene is listed for this step.

Lysine biosynthesis, DAP aminotransferase pathway, aspartate => lysine (module M00527, partly present)
Step 1: L-Aspartate <=> 4-Phospho-L-aspartate. Reaction R00480 (DAI18_11920), as in step 1 of module M00018.
Step 2: 4-Phospho-L-aspartate <=> L-Aspartate 4-semialdehyde. Reaction R02291 (asd), as in step 2 of module M00018.
Step 3: L-Aspartate 4-semialdehyde <=> (2S,4S)-4-Hydroxy-2,3,4,5-tetrahydrodipicolinate. L-Aspartate 4-semialdehyde + Pyruvate <=> (2S,4S)-4-Hydroxy-2,3,4,5-tetrahydrodipicolinate + H2O (R10147, EC 4.3.3.7). Catalysed by 4-hydroxy-tetrahydrodipicolinate synthase: DAI18_10170.
Step 4: (2S,4S)-4-Hydroxy-2,3,4,5-tetrahydrodipicolinate <=> 2,3,4,5-Tetrahydrodipicolinate. 2,3,4,5-Tetrahydrodipicolinate + NAD+ + H2O <=> (2S,4S)-4-Hydroxy-2,3,4,5-tetrahydrodipicolinate + NADH + H+ (R04198, EC 1.17.1.8). Catalysed by 4-hydroxy-tetrahydrodipicolinate reductase: DAI18_17115. Alternatively: 2,3,4,5-Tetrahydrodipicolinate + NADP+ + H2O <=> (2S,4S)-4-Hydroxy-2,3,4,5-tetrahydrodipicolinate + NADPH + H+ (R04199, EC 1.17.1.8). Catalysed by 4-hydroxy-tetrahydrodipicolinate reductase: DAI18_17115.
Step 5: 2,3,4,5-Tetrahydrodipicolinate <=> LL-2,6-Diaminoheptanedioate. Reaction R07613. No gene is listed for this step.
Step 6: LL-2,6-Diaminoheptanedioate <=> meso-2,6-Diaminoheptanedioate (R02735, EC 5.1.1.7). Catalysed by diaminopimelate epimerase: DAI18_15865.
Step 7: meso-2,6-Diaminoheptanedioate <=> L-Lysine. meso-2,6-Diaminoheptanedioate <=> L-Lysine + CO2 (R00451, EC 4.1.1.20). Catalysed by diaminopimelate decarboxylase: lysA (DAI18_06465).

Ornithine-ammonia cycle (module M00978, partly present)
Step 1: Ammonia <=> L-Glutamine. ATP + L-Glutamate + Ammonia <=> ADP + Orthophosphate + L-Glutamine (R00253, EC 6.3.1.2). Catalysed by glutamine synthetase: DAI18_01925, DAI18_06615, glnA (DAI18_10120).
Step 2: L-Glutamine <=> Carbamoyl phosphate. 2 ATP + L-Glutamine + HCO3- + H2O <=> 2 ADP + Orthophosphate + L-Glutamate + Carbamoyl phosphate (R00575, EC 6.3.5.5). Catalysed by carbamoyl-phosphate synthase large subunit: carB (DAI18_04655); carbamoyl-phosphate synthase small subunit: DAI18_04665.
Step 3: Carbamoyl phosphate <=> L-Citrulline. Carbamoyl phosphate + L-Ornithine <=> Orthophosphate + L-Citrulline (R01398, EC 2.1.3.3). Catalysed by ornithine carbamoyltransferase: DAI18_03345, DAI18_03365.
Step 4: L-Citrulline <=> N-(L-Arginino)succinate. ATP + L-Citrulline + L-Aspartate <=> AMP + Diphosphate + N-(L-Arginino)succinate (R01954, EC 6.3.4.5). Catalysed by argininosuccinate synthase: DAI18_18780.
Step 5: N-(L-Arginino)succinate <=> L-Arginine. N-(L-Arginino)succinate <=> Fumarate + L-Arginine (R01086, EC 4.3.2.1). Catalysed by argininosuccinate lyase: argH (DAI18_05770).
Step 6: L-Arginine <=> CO2 + Ammonia. Reaction R13308. No gene is listed for this step.

Pantothenate biosynthesis, valine/L-aspartate => pantothenate (module M00119, partly present)
Step 1: L-Valine <=> 3-Methyl-2-oxobutanoic acid. Reaction R01214 (DAI18_09050, DAI18_13185), as in step 5 of module M00019.
Step 2: 3-Methyl-2-oxobutanoic acid <=> 2-Dehydropantoate. 5,10-Methylenetetrahydrofolate + 3-Methyl-2-oxobutanoic acid + H2O <=> Tetrahydrofolate + 2-Dehydropantoate (R01226, EC 2.1.2.11). Catalysed by 3-methyl-2-oxobutanoate hydroxymethyltransferase: panB (DAI18_00450), panB (DAI18_13270), panB (DAI18_18670).
Step 3: 2-Dehydropantoate <=> (R)-Pantoate. Reaction R02472. No gene is listed for this step.
Step 4: New starting compound: L-Aspartate <=> beta-Alanine. L-Aspartate <=> beta-Alanine + CO2 (R00489, EC 4.1.1.11). Catalysed by aspartate 1-decarboxylase: DAI18_00440.
Step 5: (R)-Pantoate + beta-Alanine <=> Pantothenate. ATP + (R)-Pantoate + beta-Alanine <=> AMP + Diphosphate + Pantothenate (R02473, EC 6.3.2.1). Catalysed by pantoate--beta-alanine ligase: DAI18_00445.

C10-C20 isoprenoid biosynthesis, bacteria (module M00364, partly present)
Step 1: Dimethylallyl diphosphate + Isopentenyl diphosphate <=> Geranyl diphosphate. Dimethylallyl diphosphate + Isopentenyl diphosphate <=> Diphosphate + Geranyl diphosphate (R01658, EC 2.5.1.1). Catalysed by farnesyl diphosphate synthase: DAI18_17045.
Step 2: Geranyl diphosphate + Isopentenyl diphosphate <=> trans,trans-Farnesyl diphosphate. Geranyl diphosphate + Isopentenyl diphosphate <=> Diphosphate + trans,trans-Farnesyl diphosphate (R02003, EC 2.5.1.10). Catalysed by farnesyl diphosphate synthase: DAI18_17045.
Step 3: trans,trans-Farnesyl diphosphate + Isopentenyl diphosphate <=> Geranylgeranyl diphosphate. Reaction R02061. No gene is listed for this step.

Further reactions
- 3-Oxo-OPC8-CoA <=> OPC6-CoA. OPC6-CoA + Acetyl-CoA <=> CoA + 3-Oxo-OPC8-CoA (R07891, EC 2.3.1.16). Catalysed by acetyl-CoA acyltransferase: DAI18_18385.
- 3-Oxo-OPC6-CoA <=> OPC4-CoA. OPC4-CoA + Acetyl-CoA <=> CoA + 3-Oxo-OPC6-CoA (R07895, EC 2.3.1.16). Catalysed by acetyl-CoA acyltransferase: DAI18_18385.
- 3-Oxo-OPC4-CoA <=> (+)-7-Isojasmonic acid CoA. (+)-7-Isojasmonic acid CoA + Acetyl-CoA <=> CoA + 3-Oxo-OPC4-CoA (R07899, EC 2.3.1.16). Catalysed by acetyl-CoA acyltransferase: DAI18_18385.
- Geranylgeranyl diphosphate <=> Prephytoene diphosphate. 2 Geranylgeranyl diphosphate <=> Diphosphate + Prephytoene diphosphate (R02065, EC 2.5.1.32). Catalysed by 15-cis-phytoene synthase: hpnD (DAI18_11690).
- Prephytoene diphosphate <=> 15-cis-Phytoene. Prephytoene diphosphate <=> Diphosphate + 15-cis-Phytoene (R04218, EC 2.5.1.32). Catalysed by 15-cis-phytoene synthase: hpnD.
- Acetyl-CoA <=> Acetoacetyl-CoA. 2 Acetyl-CoA <=> CoA + Acetoacetyl-CoA (R00238, EC 2.3.1.16, 2.3.1.9). Catalysed by acetyl-CoA C-acetyltransferase: DAI18_07960, DAI18_14265; acetyl-CoA acyltransferase: DAI18_18385.
- (R)-5-Phosphomevalonate <=> trans-Anhydromevalonate 5-phosphate. (R)-5-Phosphomevalonate <=> trans-Anhydromevalonate 5-phosphate + H2O (R12894, EC 4.2.1.182). Catalysed by phosphomecalonate degydratase small subunit: DAI18_17280.
- trans-Anhydromevalonate 5-phosphate <=> Isopentenyl phosphate. trans-Anhydromevalonate 5-phosphate <=> Isopentenyl phosphate + CO2 (R12895, EC 4.1.1.126). Catalysed by flavin prenyltransferase: DAI18_12150, DAI18_16745.
- Chorismate <=> Isochorismate (R01717, EC 5.4.4.2). Catalysed by salicylate biosynthesis isochorismate synthase: DAI18_17625.
- 2-Phosphoglycolate <=> Glycolate. 2-Phosphoglycolate + H2O <=> Glycolate + Orthophosphate (R01334, EC 3.1.3.18). Catalysed by phosphoglycolate phosphatase: DAI18_12470, DAI18_15630.
- Glycolate + Oxygen <=> Glyoxylate + Hydrogen peroxide (R00475, EC 1.1.3.15). Catalysed by glycolate dehydrogenase FAD-linked subunit: DAI18_18700; glycolate dehydrogenase FAD-binding subunit: DAI18_18705; glycolate dehydrogenase iron-sulfur subunit: DAI18_18710.
- Hydrogen peroxide <=> Oxygen. 2 Hydrogen peroxide <=> Oxygen + 2 H2O (R00009, EC 1.11.1.6). Catalysed by catalase: DAI18_08005.
- Glycine <=> L-Serine. 5,10-Methylenetetrahydrofolate + Glycine + H2O <=> Tetrahydrofolate + L-Serine (R00945, EC 2.1.2.1). Catalysed by glycine hydroxymethyltransferase: glyA (DAI18_01980), DAI18_17435, DAI18_17470.
- Hydroxypyruvate <=> D-Glycerate. D-Glycerate + NAD+ <=> Hydroxypyruvate + NADH + H+ (R01388, EC 1.1.1.29). Catalysed by glycerate dehydrogenase: DAI18_18905.
- Glycine <=> Ammonia. Glycine + Tetrahydrofolate + NAD+ <=> 5,10-Methylenetetrahydrofolate + Ammonia + CO2 + NADH + H+ (R01221, EC 1.4.1.27). Catalysed by glycine cleavage system P protein (glycine dehydrogenase): gcvP (DAI18_03320); dihydrolipoyl dehydrogenase: lpdA (DAI18_02675), DAI18_15845; glycine cleavage system T protein (aminomethyltransferase): gcvT (DAI18_03330); glycine cleavage system H protein: gcvH (DAI18_03325).
- Demethylmenaquinol <=> Menaquinol. Demethylmenaquinol + S-Adenosyl-L-methionine <=> Menaquinol + S-Adenosyl-L-homocysteine (R09736, EC 2.1.1.163). Catalysed by demethylmenaquinone methyltransferase / 2-methoxy-6-polyprenyl-1,4-benzoquinol methylase: DAI18_10045.
- D-Fructose 6-phosphate <=> D-Mannose 6-phosphate. D-Mannose 6-phosphate <=> D-Fructose 6-phosphate (R00772, EC 5.3.1.8). Catalysed by mannose-1-phosphate guanylyltransferase / mannose-6-phosphate isomerase: DAI18_08260.
- D-Mannose 6-phosphate <=> D-Mannose 1-phosphate (R01818, EC 5.4.2.8). Catalysed by phosphomannomutase / phosphoglucomutase: DAI18_16115.
- D-Mannose 1-phosphate <=> GDP-mannose. GTP + D-Mannose 1-phosphate <=> Diphosphate + GDP-mannose (R00885, EC 2.7.7.13). Catalysed by mannose-1-phosphate guanylyltransferase / mannose-6-phosphate isomerase: DAI18_08260.
- Anthraniloyl-CoA <=> 2-Methylquinolin-4-ol. Anthraniloyl-CoA + 2 Malonyl-CoA <=> 2-Methylquinolin-4-ol + 3 CO2 + 3 CoA (R12049, EC 2.3.1.-). Catalysed by acyl carrier protein: DAI18_09390, DAI18_09395, DAI18_09755.
- Indoleglycerol phosphate <=> Indole. Indoleglycerol phosphate <=> Indole + D-Glyceraldehyde 3-phosphate (R02340, EC 4.2.1.20). Catalysed by tryptophan synthase alpha chain: DAI18_13650; tryptophan synthase beta chain: trpB.
- L-Methionine <=> S-Adenosyl-L-methionine. Orthophosphate + Diphosphate + S-Adenosyl-L-methionine <=> ATP + L-Methionine + H2O (R00177, EC 2.5.1.6). Catalysed by S-adenosylmethionine synthetase: DAI18_03715.
- Prephenate <=> L-Arogenate. Oxaloacetate + L-Arogenate <=> L-Aspartate + Prephenate (R01731, EC 2.6.1.57). Catalysed by aromatic-amino-acid transaminase: DAI18_06695.
- Siroheme <=> 12,18-Didecarboxysiroheme. Siroheme <=> 12,18-Didecarboxysiroheme + 2 CO2 (R12000, EC 4.1.1.111). Catalysed by siroheme decarboxylase: DAI18_08035, DAI18_08040, DAI18_08045.
- L-Ornithine <=> D-Ornithine (R00672, EC 5.1.1.12). Catalysed by ornithine racemase: DAI18_12650.
- L-Arogenate <=> L-Phenylalanine. L-Arogenate <=> L-Phenylalanine + H2O + CO2 (R00691, EC 4.2.1.51). Catalysed by chorismate mutase / prephenate dehydratase: DAI18_15760.
- 3-Dehydroshikimate <=> 3,4-Dihydroxybenzoate. 3-Dehydroshikimate <=> 3,4-Dihydroxybenzoate + H2O (R01627, EC 4.2.1.118). Catalysed by 3-dehydroshikimate dehydratase: DAI18_16735.
- L-Glutamate + L-Cysteine => gamma-L-Glutamyl-L-cysteine. ATP + L-Glutamate + L-Cysteine <=> ADP + Orthophosphate + gamma-L-Glutamyl-L-cysteine (R00894, EC 6.3.2.2). Catalysed by glutamate---cysteine ligase: gshA (DAI18_05340).
- trans,trans-Farnesyl diphosphate <=> all-trans-Octaprenyl diphosphate. trans,trans-Farnesyl diphosphate + 5 Isopentenyl diphosphate <=> all-trans-Octaprenyl diphosphate + 5 Diphosphate (R09248, EC 2.5.1.90). Catalysed by octaprenyl-diphosphate synthase: DAI18_08795.
- S-Farnesyl protein <=> Protein C-terminal S-farnesyl-L-cysteine. S-Farnesyl protein + H2O <=> Protein C-terminal S-farnesyl-L-cysteine + Peptide (R09845, EC 3.4.24.84). Catalysed by STE24 endopeptidase: DAI18_13095.
- Acyl-carrier protein + Malonyl-CoA <=> Malonyl-[acyl-carrier protein]. Malonyl-CoA + Acyl-carrier protein <=> CoA + Malonyl-[acyl-carrier protein] (R01626, EC 2.3.1.39). Catalysed by [acyl-carrier-protein] S-malonyltransferase: fabD (DAI18_09745).
- Acetyl-CoA <=> Malonyl-CoA. ATP + Acetyl-CoA + HCO3- <=> ADP + Orthophosphate + Malonyl-CoA (R00742, EC 6.4.1.2). Catalysed by acetyl-CoA carboxylase, biotin carboxylase subunit: accC (DAI18_10020); acetyl-CoA carboxylase carboxyl transferase subunit alpha: DAI18_00985; acetyl-CoA carboxylase carboxyl transferase subunit beta: DAI18_13655.
- Acetate <=> Acetyl-CoA. ATP + Acetate + CoA <=> AMP + Diphosphate + Acetyl-CoA (R00235, EC 6.2.1.1). Catalysed by acetyl-CoA synthetase: acs (DAI18_02795), acs (DAI18_16290).
- Propanoyl-CoA + Acetyl-CoA <=> 2-Methylacetoacetyl-CoA. Propanoyl-CoA + Acetyl-CoA <=> CoA + 2-Methylacetoacetyl-CoA (R00927, EC 2.3.1.16). Catalysed by acetyl-CoA acyltransferase: DAI18_18385.
- Acetaldehyde <=> Acetate. Acetaldehyde + NADP+ + H2O <=> Acetate + NADPH + H+ (R00711, EC 1.2.1.-). Catalysed by aldehyde dehydrogenase: DAI18_10930.
- Malonyl-CoA <=> Dodecanoyl-[acyl-carrier protein]. Malonyl-CoA + Acetyl-CoA <=> Dodecanoyl-[acyl-carrier protein] (R11671). Catalysed by 3-oxoacyl-[acyl-carrier protein] reductase: DAI18_00795, DAI18_09455, fabG (DAI18_09750), DAI18_10180; enoyl-[acyl-carrier protein] reductase I: DAI18_02415, DAI18_13845; [acyl-carrier-protein] S-malonyltransferase: fabD.
- L-Aspartate <=> Oxaloacetate. L-Aspartate + 2-Oxoglutarate <=> Oxaloacetate + L-Glutamate (R00355, EC 2.6.1.1). Catalysed by aspartate aminotransferase: DAI18_11820, DAI18_13975.
- Pyruvate <=> Phosphoenolpyruvate. ATP + Pyruvate + H2O <=> AMP + Phosphoenolpyruvate + Orthophosphate (R00199, EC 2.7.9.2). Catalysed by pyruvate, water dikinase: DAI18_03575.
- Pyruvate <=> Phosphoenolpyruvate. ATP + Pyruvate <=> ADP + Phosphoenolpyruvate (R00200, EC 2.7.1.40). Catalysed by pyruvate kinase: pyk (DAI18_14595).
- Pyruvate <=> Acetyl-CoA. Pyruvate + CoA + NAD+ <=> Acetyl-CoA + CO2 + NADH + H+ (R00209, EC 1.2.1.104). Catalysed by pyruvate dehydrogenase E1 component: aceE (DAI18_07685); dihydrolipoyl dehydrogenase: lpdA, DAI18_15845; pyruvate dehydrogenase E2 component (dihydrolipoyllysine-residue acetyltransferase): aceF (DAI18_07690).
- Pyruvate <=> Acetyl-CoA. 2 Reduced ferredoxin + Acetyl-CoA + CO2 + 2 H+ <=> 2 Oxidized ferredoxin + Pyruvate + CoA (R01196, EC 1.2.7.1). Catalysed by pyruvate-ferredoxin/flavodoxin oxidoreductase: DAI18_17365.
- 4-Coumarate <=> 4-Hydroxystyrene. 4-Coumarate <=> 4-Hydroxystyrene + CO2 (R02952, EC 4.1.1.102). Catalysed by flavin prenyltransferase: DAI18_12150, DAI18_16745.
- (S)-4-Hydroxymandelate <=> 4-Hydroxyphenylglyoxylate. (S)-4-Hydroxymandelate + Oxygen <=> 4-Hydroxyphenylglyoxylate + Hydrogen peroxide (R06633, EC 1.1.3.46). Catalysed by 4-hydroxymandelate oxidase: DAI18_06595.
- L-Tyrosine <=> 3-(4-Hydroxyphenyl)pyruvate. L-Tyrosine + 2-Oxoglutarate <=> 3-(4-Hydroxyphenyl)pyruvate + L-Glutamate (R00734, EC 2.6.1.1, 2.6.1.57, 2.6.1.9). Catalysed by aspartate aminotransferase: DAI18_11820, DAI18_13975; histidinol-phosphate aminotransferase: DAI18_02830, DAI18_07805, hisC; aromatic-amino-acid transaminase: DAI18_06695.
- Dimethylallyl diphosphate <=> tRNA containing 6-isopentenyladenosine. Dimethylallyl diphosphate + tRNA adenine <=> Diphosphate + tRNA containing 6-isopentenyladenosine (R01122, EC 2.5.1.75). Catalysed by tRNA dimethylallyltransferase: DAI18_02860.
- Dimethylallyl diphosphate <=> 1-Hydroxy-2-methyl-2-butenyl 4-diphosphate. Dimethylallyl diphosphate + 2 Oxidized ferredoxin + H2O <=> 1-Hydroxy-2-methyl-2-butenyl 4-diphosphate + 2 Reduced ferredoxin + 2 H+ (R08210, EC 1.17.7.4). Catalysed by 4-hydroxy-3-methylbut-2-en-1-yl diphosphate reductase: DAI18_09940.
- Menaquinone <=> Menaquinol. Menaquinone + H+ + NADH <=> Menaquinol + NAD+ (R02964, EC 1.6.5.2). Catalysed by NAD(P)H dehydrogenase (quinone): DAI18_00925; NAD(P)H dehydrogenase (quinone): DAI18_08485.
- 2,3-Dihydroxybenzoate <=> Enterochelin. 6 ATP + 3 2,3-Dihydroxybenzoate + 3 L-Serine <=> Enterochelin + 6 AMP + 6 Diphosphate (R07644, EC 6.3.2.14). Catalysed by enterobactin synthetase component D / holo-[acyl-carrier protein] synthase: DAI18_16660.
- Isochorismate <=> Salicylate. Isochorismate <=> Salicylate + Pyruvate (R06602, EC 4.2.99.21). Catalysed by isochorismate pyruvate lyase: DAI18_17620.
- Phylloquinol <=> Phylloquinone. Phylloquinone + NADH + H+ <=> Phylloquinol + NAD+ (R03816, EC 1.6.5.2). Catalysed by NAD(P)H dehydrogenase (quinone): DAI18_00925; NAD(P)H dehydrogenase (quinone): DAI18_08485.
- Diacetyl <=> (S)-Acetoin. Diacetyl + NADH + H+ <=> (S)-Acetoin + NAD+ (R09078, EC 1.1.1.304). Catalysed by meso-butanediol dehydrogenase / (S,S)-butanediol dehydrogenase / diacetyl reductase: DAI18_09210.
- L-Valine <=> 3-Methyl-2-oxobutanoic acid. L-Valine + Pyruvate <=> 3-Methyl-2-oxobutanoic acid + L-Alanine (R01215, EC 2.6.1.66). Catalysed by alanine-synthesizing transaminase: DAI18_02445.
- 2-Oxoglutarate <=> Succinyl-CoA. 2-Oxoglutarate + CoA + NAD+ <=> Succinyl-CoA + CO2 + NADH + H+ (R08549, EC 1.2.1.105). Catalysed by 2-oxoglutarate dehydrogenase E1 component: sucA (DAI18_02690); dihydrolipoyl dehydrogenase: lpdA, DAI18_15845; 2-oxoglutarate dehydrogenase E2 component (dihydrolipoamide succinyltransferase): DAI18_02685.
- L-Glutamate <=> 2-Oxoglutarate. 2 L-Glutamate + NADP+ <=> L-Glutamine + 2-Oxoglutarate + NADPH + H+ (R00114, EC 1.4.1.13). Catalysed by glutamate synthase (NADPH) large chain: DAI18_10240; glutamate synthase (NADPH) small chain: DAI18_10245.
- L-Glutamate <=> L-Glutamyl 5-phosphate. ATP + L-Glutamate <=> ADP + L-Glutamyl 5-phosphate (R00239, EC 2.7.2.11). Catalysed by glutamate 5-kinase: DAI18_05660.
- L-Glutamate <=> N-Acetyl-L-glutamate. Acetyl-CoA + L-Glutamate <=> CoA + N-Acetyl-L-glutamate (R00259, EC 2.3.1.1). Catalysed by glutamate N-acetyltransferase / amino-acid N-acetyltransferase: argJ (DAI18_03110); amino-acid N-acetyltransferase: DAI18_03070.
- N-Acetyl-L-glutamate <=> N-Acetyl-L-glutamate 5-phosphate. ATP + N-Acetyl-L-glutamate <=> ADP + N-Acetyl-L-glutamate 5-phosphate (R02649, EC 2.7.2.8). Catalysed by acetylglutamate kinase: argB (DAI18_04070).
- Coproporphyrinogen III <=> Coproporphyrin III. Coproporphyrinogen III + 3 Oxygen <=> Coproporphyrin III + 3 Hydrogen peroxide (R04178, EC 1.3.3.15). Catalysed by protoporphyrinogen/coproporphyrinogen III oxidase: hemG.
- Protoporphyrin <=> Magnesium protoporphyrin. ATP + Protoporphyrin + Magnesium cation + H2O <=> ADP + Orthophosphate + Magnesium protoporphyrin + 2 H+ (R03877, EC 6.6.1.1). Catalysed by magnesium chelatase subunit D: DAI18_05865.
- Heme <=> Heme O. Heme + H2O + trans,trans-Farnesyl diphosphate <=> Heme O + Diphosphate (R07411, EC 2.5.1.141). Catalysed by heme o synthase: DAI18_07775.
- Heme O <=> Heme A. Heme O + H2O + 2 Acceptor <=> Heme A + 2 Reduced acceptor (R07412, EC 1.17.99.9). Catalysed by heme a synthase: DAI18_07770.
- Heme <=> Biliverdin-IX-delta. Heme + 3 Reduced acceptor + 3 Oxygen <=> Biliverdin-IX-delta + CO + Fe2+ + 3 Acceptor + 3 H2O (R11816, EC 1.14.99.58). Catalysed by heme oxygenase (biliverdin-IX-beta and delta-forming): DAI18_02520.
- 3-Phospho-D-glycerate <=> 3-Phospho-D-glyceroyl phosphate. ATP + 3-Phospho-D-glycerate <=> ADP + 3-Phospho-D-glyceroyl phosphate (R01512, EC 2.7.2.3). Catalysed by phosphoglycerate kinase: pgk (DAI18_06355).
- 3-Phospho-D-glycerate <=> 3-Phosphonooxypyruvate. 3-Phospho-D-glycerate + NAD+ <=> 3-Phosphonooxypyruvate + NADH + H+ (R01513, EC 1.1.1.95). Catalysed by D-3-phosphoglycerate dehydrogenase / 2-oxoglutarate reductase: DAI18_12275.
- L-Serine <=> Pyruvate. L-Serine <=> Pyruvate + Ammonia (R00220, EC 4.3.1.17, 4.3.1.19). Catalysed by L-serine dehydratase: DAI18_00780, DAI18_11810, DAI18_11815; threonine dehydratase: ilvA (DAI18_01270); L-serine/L-threonine ammonia-lyase: DAI18_10950.
- L-Serine <=> O-Phospho-L-serine. O-Phospho-L-serine + H2O <=> L-Serine + Orthophosphate (R00582, EC 3.1.3.3). Catalysed by phosphoserine phosphatase: serB (DAI18_12390).
- O-Phospho-L-serine <=> 3-Phosphonooxypyruvate. O-Phospho-L-serine + 2-Oxoglutarate <=> 3-Phosphonooxypyruvate + L-Glutamate (R04173, EC 2.6.1.52). Catalysed by phosphoserine aminotransferase: DAI18_15750, DAI18_17445.
- L-Cystathionine <=> L-Homocysteine. L-Cystathionine + H2O <=> L-Homocysteine + Ammonia + Pyruvate (R01286, EC 4.4.1.13). Catalysed by cysteine-S-conjugate beta-lyase: DAI18_10230.
- L-Homocysteine <=> L-Methionine. 5-Methyltetrahydrofolate + L-Homocysteine <=> Tetrahydrofolate + L-Methionine (R00946, EC 2.1.1.13). Catalysed by 5-methyltetrahydrofolate--homocysteine methyltransferase: DAI18_06010.
- 2-(2'-Methylthio)ethylmalic acid <=> 3-(2'-Methylthio)ethylmalic acid (R08620, EC 4.2.1.170). Catalysed by 3-isopropylmalate/(R)-2-methylmalate dehydratase large subunit: leuC.
- 2-Oxo-5-methylthiopentanoic acid <=> Homomethionine. 2-Oxo-5-methylthiopentanoic acid + L-Amino acid <=> Homomethionine + 2-Oxo acid (R08622, EC 2.6.1.-). Catalysed by branched-chain amino acid aminotransferase: DAI18_09050, DAI18_13185.
- L-Homocysteine <=> L-Methionine. 5-Methyltetrahydropteroyltri-L-glutamate + L-Homocysteine <=> Tetrahydropteroyltri-L-glutamate + L-Methionine (R04405, EC 2.1.1.14). Catalysed by 5-methyltetrahydropteroyltriglutamate--homocysteine methyltransferase: DAI18_15895.
- L-Homocysteine <=> L-Methionine. S-Methyl-L-methionine + L-Homocysteine <=> 2 L-Methionine (R11063, EC 2.1.1.10). Catalysed by homocysteine S-methyltransferase: DAI18_13760.
- D-Glycerate <=> 2-Phospho-D-glycerate. D-Glycerate + ATP <=> 2-Phospho-D-glycerate + ADP (R08572, EC 2.7.1.165). Catalysed by glycerate 2-kinase: DAI18_14600.
- 2-Phospho-D-glycerate <=> Phosphoenolpyruvate. 2-Phospho-D-glycerate <=> Phosphoenolpyruvate + H2O (R00658, EC 4.2.1.11). Catalysed by enolase 1/2/3: DAI18_03850, DAI18_17300.
- 2-Phospho-D-glycerate <=> 3-Phospho-D-glycerate (R01518, EC 5.4.2.11). Catalysed by 2,3-bisphosphoglycerate-dependent phosphoglycerate mutase: DAI18_02255.
